AGORA 1.03 Bacillus megaterium DSM319: Heme synthesis
Organism: Bacillus megaterium DSM319
10 reactions and 12 genes.

- L-Glutamate 1-semialdehyde ⇌ 5-Amino-4-oxopentanoate in the cytosol. glutamate-1-semialdehyde aminotransferase (EC 5.4.3.8), encoded by g.2568.peg.2619 or g.2568.peg.4690.
- 2 5-Amino-4-oxopentanoate → 2 H2O + H+ + Porphobilinogen in the cytosol. Porphobilinogen Synthase (EC 4.2.1.24), encoded by g.2568.peg.4336.
- H2O + 4 Porphobilinogen → Hydroxymethylbilane + 4 Ammonium in the cytosol. Hydroxymethylbilane Synthase (EC 2.5.1.61, 4.3.1.8), encoded by g.2568.peg.4411.
- Hydroxymethylbilane → H2O + Uroporphyrinogen III in the cytosol. Uroporphyrinogen-Iii Synthase (EC 4.2.1.75), encoded by g.2568.peg.4012.
- 4 H+ + Uroporphyrinogen III → 4 CO2 + Coproporphyrinogen III in the cytosol. Uroporphyrinogen Decarboxylase (Uroporphyrinogen Iii) (EC 4.1.1.37), encoded by g.2568.peg.4079.
- Coproporphyrinogen III + 2 H+ + O2 → 2 CO2 + 2 H2O + Protoporphyrinogen IX in the cytosol. Coproporphyrinogen Oxidase (O2 Required) (EC 1.3.3.3), encoded by g.2568.peg.3916.
- 3 O2 + 2 Protoporphyrinogen IX → 6 H2O + 2 Protoporphyrin in the cytosol. protoporphyrin hydrolase, encoded by g.2568.peg.4119 or g.2568.peg.3322.
- Fe2+ + Protoporphyrin → 2 H+ + Protoheme in the cytosol. Ferrochelatase, Cytosol, encoded by g.2568.peg.4164.
- Farnesyl diphosphate + H2O + Protoheme → Heme O + Diphosphate in the cytosol. Heme O synthase (EC 2.5.1.-), encoded by g.2568.peg.160 or g.2568.peg.1669.
- UroporphyrinogenI + 4 H+ → 4 CO2 + Coproporphyrinogen I in the cytosol. uroporphyrinogen decarboxylase (uroporphyrinogen I), encoded by g.2568.peg.4079.

Genes: g.2568.peg.3916, g.2568.peg.4164, g.2568.peg.2619, g.2568.peg.4690, g.2568.peg.160, g.2568.peg.1669, g.2568.peg.4411, g.2568.peg.4336, g.2568.peg.4119, g.2568.peg.3322, g.2568.peg.4012, g.2568.peg.4079